78346.15 (emmamglass/ProbioticsAndWomensHealth): Cysteine and methionine metabolism
Organism: Bifidobacterium ruminantium
24 reactions and 26 genes.
The model file names no subsystems; reactions are grouped by the subsystem or pathway that their identifiers have in BiGG, VMH, KEGG or MetaCyc, so a group may be only a fragment of its pathway.
Identifiers like bgx:ESN35_02010 are KEGG genes, often of other species, which seem to stand in for this genome's matching genes.

1. Serine Acetyltransferase (rxn27109_c), EC 2.3.1.30
   L-Serine + Acetyl-CoA ⇌ O-Acetyl-L-serine + CoA  (cytosol)
   Genes: bgx:ESN35_02010

2. Cysteine Synthase (rxn32343_c), EC 2.5.1.47, 2.5.1.65
   H2S + O-Acetyl-L-serine → Acetate + L-Cysteine  (cytosol)
   Genes: pfla:Pflav_073950

3. L-Cysteine Hydrogen-Sulfide-Lyase (Deaminating; Pyruvate-Forming) (rxn33352_c), EC 4.1.99.1, 4.4.1.1, 4.4.1.28
   H2O + L-Cysteine → NH3 + Pyruvate + H+ + H2S  (cytosol)
   Genes: bde:BDP_0697 or bad:BAD_0635

4. L-Cystine L-Cysteine-Lyase (Deaminating) (rxn01735_c), EC 4.4.1.1, 4.4.1.8
   L-Cystine + H2O ⇌ Thiocysteine + NH3 + Pyruvate  (cytosol)
   Genes: bde:BDP_0697 or bad:BAD_0635

5. O-Acetyl-L-Homoserine:Hydrogen Sulfide S-(3-Amino-3-Carboxypropyl)Transferase (rxn35281_c), EC 2.5.1.49, 4.2.99.10
   O-Acetyl-L-homoserine + H2S → Homocysteine + Acetate  (cytosol)
   Genes: aeq:AEQU_1955 or bad:BAD_0421 or sgy:Sgly_1434 or bang:BBAG_0954

6. 5-Methyltetrahydropteroyltriglutamate---Homocysteine S-Methyltransferase (rxn35284_c), EC 2.1.1.14
   5-Methyltetrahydropteroyltri-L-glutamate + Homocysteine → Tetrahydropteroyltri-L-glutamate + L-Methionine  (cytosol)
   Genes: badl:BADO_0908 or bang:BBAG_0712

7. 2-keto-4-methylthiobutyrate transamination (rxn32249_c), EC 2.6.1.5, 2.6.1.57
   4-methylthio 2-oxobutyrate + L-Glutamate ⇌ 2-Oxoglutarate + L-Methionine  (cytosol)
   Genes: bcat:BBCT_0501

8. L-Cysteate:2-oxoglutarate aminotransferase (rxn33740_c), EC 2.6.1.1
   L-Cysteate + 2-Oxoglutarate ⇌ 3-Sulfopyruvate + L-Glutamate  (cytosol)
   Genes: dfc:DFI_08260 or bado:BBMN23_0220 or bado:BBMN23_0273

9. 3-Sulfino-L-Alanine:2-Oxoglutarate Aminotransferase (rxn33295_c), EC 2.6.1.1
   3-Sulfinoalanine + 2-Oxoglutarate ⇌ 3-Sulfinopyruvate + L-Glutamate  (cytosol)
   Genes: dfc:DFI_08260 or bado:BBMN23_0220 or bado:BBMN23_0273

10. CGT (rxn34671_c), EC 2.6.1.1, 2.6.1.3
   Mercaptopyruvate + L-Glutamate ⇌ 2-Oxoglutarate + L-Cysteine  (cytosol)
   Genes: dfc:DFI_08260 or bado:BBMN23_0220 or bado:BBMN23_0273

11. O-Acetyl-L-Homoserine Succinate-Lyase (Adding Cysteine) (rxn33298_c), EC 2.5.1.48
   L-Cysteine + O-Acetyl-L-homoserine → Acetate + H+ + Cystathionine  (cytosol)
   Genes: bado:BBMN23_0530

12. O-Succinylhomoserine (Thiol)-Lyase (rxn28045_c), EC 2.5.1.48, 4.2.99.9
   L-Cysteine + O-Succinyl-L-homoserine → Succinate + H+ + (2R)-2-azaniumyl-4-{[(2R)-2-azaniumyl-2-carboxylatoethyl]sulfanyl}butanoate  (cytosol)
   Genes: bado:BBMN23_0530

13. Beta-cystathionase (rxn30634_c), EC 4.4.1.8
   (2R)-2-azaniumyl-4-{[(2R)-2-azaniumyl-2-carboxylatoethyl]sulfanyl}butanoate + H2O → NH3 + Pyruvate + Homocysteine  (cytosol)
   Genes: bde:BDP_0697 or bad:BAD_0635

14. 5-Methyltetrahydrofolate--Homocysteine S-Methyltransferase (rxn32052_c), EC 2.1.1.13
   Homocysteine + 5-Methyltetrahydrofolate ⇌ L-Methionine + Tetrahydrofolate  (cytosol)

15. Methionine Adenosyltransferase (rxn28979_c), EC 2.5.1.6
   H2O + ATP + L-Methionine → Phosphate + PPi + S-Adenosyl-L-methionine + H+  (cytosol)
   Genes: bad:BAD_0541 or btp:D805_0511

16. DNA (cytosine-5-)-methyltransferase (rxn35283_c), EC 2.1.1.37
   DNA cytosine + S-Adenosyl-L-methionine ⇌ DNA 5-methylcytosine + S-Adenosyl-homocysteine + H+  (cytosol)
   Genes: azi:AzCIB_0130 or ank:AnaeK_3948 or bad:BAD_1233 or micb:MicB006_5578

17. S-Adenosyl-L-homocysteine homocysteinylribohydrolase (rxn00143_c), EC 3.2.2.9
   H2O + S-Adenosyl-homocysteine ⇌ S-Ribosylhomocysteine + Adenine  (cytosol)
   Genes: bad:BAD_0275

18. 5'-methylthioadenosine nucleosidase (rxn30734_c), EC 3.2.2.16, 3.2.2.9
   5-Methylthioadenosine + H2O ⇌ 5-Methylthio-D-ribose + Adenine  (cytosol)
   Genes: bad:BAD_0275

19. S-(5-deoxy-D-ribos-5-yl)-L-homocysteine homocysteine-lyase[(4S)-4,5-dihydroxypentan-2,3-dione-forming] (rxn14169_c), EC 4.4.1.21
   S-Ribosylhomocysteine → N-(3-Oxododecanoyl)homoserine lactone + Homocysteine  (cytosol)
   Genes: badl:BADO_0505

20. Homoserine O-Succinyltransferase (rxn33981_c), EC 2.3.1.46
   Succinyl-CoA + L-Homoserine → O-Succinyl-L-homoserine + CoA  (cytosol)
   Genes: bad:BAD_1434

21. METBALT-RXN (rxn27994_c), EC 2.5.1.48, 4.3.1.-
   H2O + O-Succinyl-L-homoserine → NH3 + Succinate + H+ + 2-Oxobutyrate  (cytosol)
   Genes: bado:BBMN23_0530

22. Acetyl-CoA:L-homoserine O-acetyltransferase (rxn01303_c), EC 2.3.1.31
   Acetyl-CoA + L-Homoserine → CoA + O-Acetyl-L-homoserine  (cytosol)
   Genes: bad:BAD_1434

23. 3-Mercaptolactate:NAD+ oxidoreductase (rxn02228_c), EC 1.1.1.27
   3-Mercaptolactate + NAD ⇌ NADH + H+ + Mercaptopyruvate  (cytosol)
   Genes: badl:BADO_1167

24. L-Serine hydro-lyase (deaminating) (rxn00426_c), EC 4.3.1.17
   L-Serine ⇌ Dehydroalanine + H2O  (cytosol)
   Genes: bad:BAD_0650